Pseudomonas_E_qingdaonensis_S29_bc29_testmultiplegenomes (TheMEMOLab/SalmonMicrobialGenomeAtlas_SMGA): Heme synthesis
Organism: an organism or community that the file does not name
10 reactions and 17 genes.

1. Ferrochelatase, Cytosol
   Fe2+ + Protoporphyrin -> 2 H+ + Protoheme  (cytosol)
   Genes: Pseudomonas_E_qingdaonensis_S29_bc29__testmultiplegenomes.RAST.CDS.3809

2. Heme O synthase, EC 2.5.1.-
   Farnesyl diphosphate + H2O + Protoheme -> Heme O + Diphosphate  (cytosol)
   Genes: Pseudomonas_E_qingdaonensis_S29_bc29__testmultiplegenomes.RAST.CDS.4679 or Pseudomonas_E_qingdaonensis_S29_bc29__testmultiplegenomes.RAST.CDS.4680 or Pseudomonas_E_qingdaonensis_S29_bc29__testmultiplegenomes.RAST.CDS.3710 or Pseudomonas_E_qingdaonensis_S29_bc29__testmultiplegenomes.RAST.CDS.4681

3. glutamate-1-semialdehyde aminotransferase, EC 5.4.3.8
   L-Glutamate 1-semialdehyde <-> 5-Amino-4-oxopentanoate  (cytosol)
   Genes: Pseudomonas_E_qingdaonensis_S29_bc29__testmultiplegenomes.RAST.CDS.5699

4. Porphobilinogen Synthase, EC 4.2.1.24
   2 5-Amino-4-oxopentanoate -> 2 H2O + H+ + Porphobilinogen  (cytosol)
   Genes: Pseudomonas_E_qingdaonensis_S29_bc29__testmultiplegenomes.RAST.CDS.5118

5. Hydroxymethylbilane Synthase, EC 2.5.1.61, 4.3.1.8
   H2O + 4 Porphobilinogen -> Hydroxymethylbilane + 4 Ammonium  (cytosol)
   Genes: Pseudomonas_E_qingdaonensis_S29_bc29__testmultiplegenomes.RAST.CDS.5096

6. Uroporphyrinogen-Iii Synthase, EC 4.2.1.75
   Hydroxymethylbilane -> H2O + Uroporphyrinogen III  (cytosol)
   Genes: Pseudomonas_E_qingdaonensis_S29_bc29__testmultiplegenomes.RAST.CDS.5097

7. Uroporphyrinogen Decarboxylase (Uroporphyrinogen Iii), EC 4.1.1.37
   4 H+ + Uroporphyrinogen III -> 4 CO2 + Coproporphyrinogen III  (cytosol)
   Genes: Pseudomonas_E_qingdaonensis_S29_bc29__testmultiplegenomes.RAST.CDS.1188 or Pseudomonas_E_qingdaonensis_S29_bc29__testmultiplegenomes.RAST.CDS.5279 or Pseudomonas_E_qingdaonensis_S29_bc29__testmultiplegenomes.RAST.CDS.5280 or Pseudomonas_E_qingdaonensis_S29_bc29__testmultiplegenomes.RAST.CDS.1187

8. Coproporphyrinogen Oxidase (O2 Required), EC 1.3.3.3
   Coproporphyrinogen III + 2 H+ + O2 -> 2 CO2 + 2 H2O + Protoporphyrinogen IX  (cytosol)
   Genes: Pseudomonas_E_qingdaonensis_S29_bc29__testmultiplegenomes.RAST.CDS.4721 or Pseudomonas_E_qingdaonensis_S29_bc29__testmultiplegenomes.RAST.CDS.4720

9. precorrin-3A,NADH:oxygen oxidoreductase (20-hydroxylating)
   2 H+ + NADH + O2 + Precorrin 3 A -> H2O + NAD+ + Precorrin 3B  (cytosol)
   Genes: Pseudomonas_E_qingdaonensis_S29_bc29__testmultiplegenomes.RAST.CDS.4110 or Pseudomonas_E_qingdaonensis_S29_bc29__testmultiplegenomes.RAST.CDS.4109

10. uroporphyrinogen decarboxylase (uroporphyrinogen I)
   UroporphyrinogenI + 4 H+ -> 4 CO2 + Coproporphyrinogen I  (cytosol)
   Genes: Pseudomonas_E_qingdaonensis_S29_bc29__testmultiplegenomes.RAST.CDS.5279 or Pseudomonas_E_qingdaonensis_S29_bc29__testmultiplegenomes.RAST.CDS.1187 or Pseudomonas_E_qingdaonensis_S29_bc29__testmultiplegenomes.RAST.CDS.5280 or Pseudomonas_E_qingdaonensis_S29_bc29__testmultiplegenomes.RAST.CDS.1188

Genes: Pseudomonas_E_qingdaonensis_S29_bc29__testmultiplegenomes.RAST.CDS.4721, Pseudomonas_E_qingdaonensis_S29_bc29__testmultiplegenomes.RAST.CDS.4720, Pseudomonas_E_qingdaonensis_S29_bc29__testmultiplegenomes.RAST.CDS.3809, Pseudomonas_E_qingdaonensis_S29_bc29__testmultiplegenomes.RAST.CDS.5699, Pseudomonas_E_qingdaonensis_S29_bc29__testmultiplegenomes.RAST.CDS.4679, Pseudomonas_E_qingdaonensis_S29_bc29__testmultiplegenomes.RAST.CDS.4680, Pseudomonas_E_qingdaonensis_S29_bc29__testmultiplegenomes.RAST.CDS.3710, Pseudomonas_E_qingdaonensis_S29_bc29__testmultiplegenomes.RAST.CDS.4681, Pseudomonas_E_qingdaonensis_S29_bc29__testmultiplegenomes.RAST.CDS.5096, Pseudomonas_E_qingdaonensis_S29_bc29__testmultiplegenomes.RAST.CDS.4110, Pseudomonas_E_qingdaonensis_S29_bc29__testmultiplegenomes.RAST.CDS.4109, Pseudomonas_E_qingdaonensis_S29_bc29__testmultiplegenomes.RAST.CDS.5118, Pseudomonas_E_qingdaonensis_S29_bc29__testmultiplegenomes.RAST.CDS.5097, Pseudomonas_E_qingdaonensis_S29_bc29__testmultiplegenomes.RAST.CDS.1188, Pseudomonas_E_qingdaonensis_S29_bc29__testmultiplegenomes.RAST.CDS.5279, Pseudomonas_E_qingdaonensis_S29_bc29__testmultiplegenomes.RAST.CDS.5280, Pseudomonas_E_qingdaonensis_S29_bc29__testmultiplegenomes.RAST.CDS.1187